Vitamins & Cofactor Biosynthesis in an organism or community that the file does not name
Subsystem of CfelisWinnie (maureencarey/paradigm), a genome-scale metabolic model of an organism or community that the file does not name. It holds 4 reactions and 1 gene.
The model file names no subsystems; reactions are grouped by the subsystem or pathway that their identifiers have in BiGG, VMH, KEGG or MetaCyc, so a group may be only a fragment of its pathway.

1. MDHi2, EC 1.1.1.37, 1.1.1.299
   H+ + NADH + Oxaloacetate => L-Malate + NAD+  (cytosol)
   Genes: CF002349.mRNA-p1 [CF002349_._mRNA-p1]

2. MDHy, EC 1.1.1.82, 1.1.1.299
   L-Malate + NADP+ => H+ + NADPH + Oxaloacetate  (cytosol)
   Genes: CF002349.mRNA-p1 [CF002349_._mRNA-p1]

3. SLDy, EC 1.1.1.272
   NADP+ + Sl L c => 3-Sulfopyruvate + H+ + NADPH  (cytosol)
   Genes: CF002349.mRNA-p1 [CF002349_._mRNA-p1]

4. SLDxi2, EC 1.1.1.310
   3-Sulfopyruvate + H+ + NADH => NAD+ + Sl L c  (cytosol)
   Genes: CF002349.mRNA-p1 [CF002349_._mRNA-p1]